One subsystem of AGORA2 Enterococcus faecalis 182970, a genome-scale metabolic model of Enterococcus faecalis 182970, version 2.01: 18 reactions and 2 genes.

- L-alanyl-L-aspartate + H2O ⇌ L-alanine + L-aspartate in the cytosol. Hydrolysis of L-alanyl-L-aspartate (EC 3.4.11.23), encoded by Q9I_RS08720 or Q9I_RS11470.
- L-alanyl-L-glutamine + H2O ⇌ L-alanine + L-glutamine in the cytosol. Hydrolysis of L-alanyl-L-glutamine (EC 3.4.11.23), encoded by Q9I_RS08720 or Q9I_RS11470.
- L-alanyl-L-glutamate + H2O ⇌ L-alanine + L-glutamate in the cytosol. Hydrolysis of L-alanyl-L-glutamate (EC 3.4.11.23), encoded by Q9I_RS08720 or Q9I_RS11470.
- L-alanylglycine + H2O ⇌ L-alanine + Glycine in the cytosol. Hydrolysis of L-alanylglycine (EC 3.4.11.23), encoded by Q9I_RS08720 or Q9I_RS11470.
- L-alanyl-L-histidine + H2O ⇌ L-alanine + L-histidine in the cytosol. Hydrolysis of L-alanyl-L-histidine (EC 3.4.11.23), encoded by Q9I_RS08720 or Q9I_RS11470.
- L-alanyl-L-leucine + H2O ⇌ L-alanine + L-leucine in the cytosol. Hydrolysis of L-alanyl-L-leucine (EC 3.4.11.23), encoded by Q9I_RS08720 or Q9I_RS11470.
- L-alanyl-L-threonine + H2O ⇌ L-alanine + L-threonine in the cytosol. Hydrolysis of L-alanyl-L-threonine (EC 3.4.11.23), encoded by Q9I_RS08720 or Q9I_RS11470.
- H2O + L-methionyl-L-alanine ⇌ L-alanine + L-methionine in the cytosol. Hydrolysis of L-methionyl-L-alanine (EC 3.4.11.23), encoded by Q9I_RS08720 or Q9I_RS11470.
- Glycyl-L-methionine + H2O ⇌ Glycine + L-methionine in the cytosol. Hydrolysis of Glycyl-L-methionine (EC 3.4.11.23), encoded by Q9I_RS08720 or Q9I_RS11470.
- Glycyl-L-asparagine + H2O ⇌ L-asparagine + Glycine in the cytosol. Hydrolysis of Glycyl-L-asparagine (EC 3.4.11.23), encoded by Q9I_RS08720 or Q9I_RS11470.
- Glycyl-L-aspartate + H2O ⇌ L-aspartate + Glycine in the cytosol. Hydrolysis of Glycyl-L-aspartate (EC 3.4.11.23), encoded by Q9I_RS08720 or Q9I_RS11470.
- Glycyl-L-glutamine + H2O ⇌ L-glutamine + Glycine in the cytosol. Hydrolysis of Glycyl-L-glutamine (EC 3.4.11.23), encoded by Q9I_RS08720 or Q9I_RS11470.
- Glycyl-L-glutamate + H2O ⇌ L-glutamate + Glycine in the cytosol. Hydrolysis of Glycyl-L-glutamate (EC 3.4.11.23), encoded by Q9I_RS08720 or Q9I_RS11470.
- Glycylleucine + H2O ⇌ Glycine + L-leucine in the cytosol. Hydrolysis of Glycylleucine (EC 3.4.11.2), encoded by Q9I_RS08720 or Q9I_RS11470.
- Glycylphenylalanine + H2O ⇌ Glycine + L-phenylalanine in the cytosol. Hydrolysis of Glycylphenylalanine (EC 3.4.11.2), encoded by Q9I_RS08720 or Q9I_RS11470.
- Glycylproline + H2O ⇌ Glycine + L-proline in the cytosol. Hydrolysis of Prolylglycine (EC 3.4.13.18), encoded by Q9I_RS08720 or Q9I_RS11470.
- Glycyl-L-tyrosine + H2O ⇌ Glycine + L-tyrosine in the cytosol. Hydrolysis of Glycyl-L-tyrosine (EC 3.4.11.23), encoded by Q9I_RS08720 or Q9I_RS11470.
- Gly-Cys + H2O → L-cysteine + Glycine in the cytosol. Gly-Cys aminopeptidase, encoded by Q9I_RS08720 or Q9I_RS11470.

Subsystem: Peptide metabolism